One subsystem of SRR9220163.asm1 (Gibbons-Lab/2021_microbiome_course_data), a genome-scale metabolic model of an organism or community that the file does not name: 19 reactions and 27 genes.
The model file names no subsystems; reactions are grouped by the subsystem or pathway that their identifiers have in BiGG, VMH, KEGG or MetaCyc, so a group may be only a fragment of its pathway.

reaction | equation | compartment | EC | gene rule | PMID
AADb | Acetate + ATP ⇌ Acetyl-adenylate + Diphosphate | cytosol | - | k141_54_115 | -
AADa | Acetyl-adenylate + Coenzyme A ⇌ Acetyl-CoA + AMP | cytosol | - | k141_54_115 | -
Acetaldehyde dehydrogenase (acetylating) | Acetaldehyde + Coenzyme A + Nicotinamide adenine dinucleotide ⇌ Acetyl-CoA + H+ + Nicotinamide adenine dinucleotide - reduced | cytosol | 1.2.1.10 | k141_56_33 | -
Phosphotransacetylase | Acetyl-CoA + Phosphate ⇌ Acetyl phosphate + Coenzyme A | cytosol | 2.3.1.8 | k141_15_312 | -
Acetate kinase | Acetate + ATP ⇌ Acetyl phosphate + ADP | cytosol | 2.7.2.1, 2.7.2.15 | k141_58_3 | -
2-alpha-Hydroxyethylthiamine diphosphate lipoamide | Hydroxy ethyl Thiamin diphosphate + Lipoamide ⇌ S-Acetyldihydrolipoamide + Thiamine diphosphate | cytosol | - | k141_49_48 or (k141_49_47 and k141_49_48) | -
Acetyl-CoA synthetase | Acetate + ATP + Coenzyme A → Acetyl-CoA + AMP + Diphosphate | cytosol | 6.2.1.1 | k141_30_10 or k141_54_115 | -
Aldose reductase (acetol) | Acetol cytosol + H+ + Nicotinamide adenine dinucleotide phosphate - reduced → (S)-Propane-1,2-diol + Nicotinamide adenine dinucleotide phosphate | cytosol | - | k141_3_122 or k141_48_53 or k141_56_33 | -
L LACD | 2 Ferricytochrome c C42H52FeN8O6S2 + L-Lactate → 2 Ferrocytochrome c C42H53FeN8O6S2 + Pyruvate | cytosol | - | k141_33_107 | -
D-lactate dehydrogenase | D-Lactate + Nicotinamide adenine dinucleotide ⇌ H+ + Nicotinamide adenine dinucleotide - reduced + Pyruvate | cytosol | 1.1.1.28 | k141_48_13 | -
Pyruvate formate lyase | Coenzyme A + Pyruvate → Acetyl-CoA + Formate | cytosol | 2.3.1.54 | k141_48_131 or k141_48_132 or (k141_48_131 and k141_48_132) | -
Pyruvate flavodoxin oxidoreductase | Coenzyme A + Flavodoxin (oxidized) - obsolete + H+ + Pyruvate → Acetyl-CoA + CO2 + Flavodoxin (reduced) - obsolete | cytosol | 1.2.7.-, 1.2.7.1 | k141_15_3 | -
Pyruvate oxidase | H+ + O2 + Phosphate + Pyruvate → Acetyl phosphate + CO2 + Hydrogen peroxide | cytosol | - | k141_28_161 | -
Lactate racemase | L-Lactate ⇌ D-Lactate | cytosol | 5.1.2.1 | k141_51_13 | -
Sodium transport out via ABC system | ATP [cytosol] + H2O [cytosol] + Sodium [cytosol] → ADP [cytosol] + H+ [cytosol] + Sodium [extracellular space] + Phosphate [cytosol] | several | 3.6.3.15, 3.6.3.7 | k141_33_94 or (k141_33_83 and k141_33_84 and k141_33_85 and k141_33_86 and k141_33_89) | -
Alcohol dehydrogenase  reverse rxn  acetaldehyde   ethanol | Acetaldehyde + H+ + Nicotinamide adenine dinucleotide - reduced ⇌ Ethanol + Nicotinamide adenine dinucleotide | cytosol | 1.1.1.1, 1.1.1.71 | k141_15_330 or k141_56_67 | -
Alcohol dehydrogenase (ethanol) | Ethanol + Nicotinamide adenine dinucleotide ⇌ Acetaldehyde + H+ + Nicotinamide adenine dinucleotide - reduced | cytosol | 1.1.1.1, 1.1.1.71 | k141_45_45 or k141_56_33 | -
MLG | Reduced glutathione + H+ + Methylglyoxal → S-lactoyl-glutathione | cytosol | - | k141_33_81 | -
SLGH | H2O + S-lactoyl-glutathione → Reduced glutathione + 2 H+ + D-Lactate | cytosol | - | k141_38_32 | -

Subsystem: Pyruvate metabolism